Glycolysis / gluconeogenesis in Saccharomyces cerevisiae S288C
Subsystem of Model Exported from COBRA Toolbox (hongzhonglu/yeast_GEM_multi_omics_analysis), a genome-scale metabolic model of Saccharomyces cerevisiae S288C. It holds 26 reactions and 43 genes.

reaction | equation | compartment | EC | gene rule | PMID
mitochondrial alcohol dehydrogenase | acetaldehyde + H+ + NADH → ethanol + NAD | cytoplasm | - | ADH4 [YGL256W] or ADH3 [YMR083W] | -
D-fructose 1-phosphate D-glyceraldehyde-3-phosphate-lyase | D-fructose 1-phosphate ⇌ D-glyceraldehyde + dihydroxyacetone phosphate | cytoplasm | - | FBA1 [YKL060C] | -
fructose-bisphosphate aldolase | D-fructose 1,6-bisphosphate ⇌ dihydroxyacetone phosphate + glyceraldehyde 3-phosphate | cytoplasm | - | FBA1 [YKL060C] | -
sedoheptulose 1,7-bisphosphate D-glyceraldehyde-3-phosphate-lyase | sedoheptulose 1,7-bisphosphate ⇌ D-erythrose 4-phosphate + dihydroxyacetone phosphate | cytoplasm | - | FBA1 [YKL060C] | -
triose-phosphate isomerase | dihydroxyacetone phosphate ⇌ glyceraldehyde 3-phosphate | cytoplasm | - | TPI1 [YDR050C] | -
glyceraldehyde-3-phosphate dehydrogenase | glyceraldehyde 3-phosphate + NAD + phosphate ⇌ 1,3-bisphospho-D-glycerate + H+ + NADH | cytoplasm | - | TDH3 [YGR192C] or TDH1 [YJL052W] or TDH2 [YJR009C] | -
diphosphoglyceromutase | 1,3-bisphospho-D-glycerate ⇌ 2,3-bisphospho-D-glyceric acid + H+ | cytoplasm | - | GPM1 [YKL152C] | -
phosphoglycerate kinase | 1,3-bisphospho-D-glycerate + ADP ⇌ 3-phosphonato-D-glycerate(3-) + ATP | cytoplasm | - | PGK1 [YCR012W] | -
phosphoglycerate mutase | 3-phosphonato-D-glycerate(3-) ⇌ 2-phospho-D-glyceric acid | cytoplasm | - | YOR283W or GPM1 [YKL152C] | -
enolase | 2-phospho-D-glyceric acid ⇌ H2O + phosphoenolpyruvate | cytoplasm | - | ERR2 [YPL281C] or ENO1 [YGR254W] or ENO2 [YHR174W] or ERR3 [YMR323W] or ERR1 [YOR393W] | -
pyruvate kinase | ADP + H+ + phosphoenolpyruvate → ATP + pyruvate | cytoplasm | - | CDC19 [YAL038W] or PYK2 [YOR347C] | -
pyruvate decarboxylase | H+ + pyruvate → acetaldehyde + CO2 | cytoplasm | - | PDC6 [YGR087C] or PDC1 [YLR044C] or PDC5 [YLR134W] | -
aldehyde dehydrogenase (acetaldehyde, NADP) | acetaldehyde + H2O + NADP(+) → acetate + 2 H+ + NADPH | cytoplasm | - | ALD6 [YPL061W] | -
pyruvate decarboxylase (acetoin-forming) | acetaldehyde + H+ + pyruvate → (R)-acetoin + CO2 | cytoplasm | - | PDC6 [YGR087C] or PDC1 [YLR044C] or PDC5 [YLR134W] | -
alcohol dehydrogenase, (acetaldehyde to ethanol) | acetaldehyde + H+ + NADH → ethanol + NAD | cytoplasm | - | ADH5 [YBR145W] or ADH1 [YOL086C] | -
alcohol dehydrogenase (ethanol to acetaldehyde) | ethanol + NAD → acetaldehyde + H+ + NADH | cytoplasm | - | ADH2 [YMR303C] | -
acetaldehyde dehydrogenase | acetaldehyde + H2O + NAD → acetate + 2 H+ + NADH | cytoplasm | - | HFD1 [YMR110C] or ALD2 [YMR170C] or ALD5 [YER073W] or ALD4 [YOR374W] | -
hexokinase (D-fructose:ATP) | ATP + D-fructose → ADP + D-fructose 6-phosphate + H+ | cytoplasm | - | NGK1 [YLR446W] or HXK1 [YFR053C] or HXK2 [YGL253W] | -
glucose-6-phosphate isomerase | D-glucose 6-phosphate ⇌ D-fructose 6-phosphate | cytoplasm | - | PGI1 [YBR196C] | -
phosphofructokinase | ATP + D-fructose 6-phosphate → ADP + D-fructose 1,6-bisphosphate + H+ | cytoplasm | - | PFK1 [YGR240C] and PFK2 [YMR205C] | -
hexokinase (D-glucose:ATP) | ATP + D-glucose → ADP + D-glucose 6-phosphate + H+ | cytoplasm | - | NGK1 [YLR446W] or GLK1 [YCL040W] or HXK1 [YFR053C] or HXK2 [YGL253W] or EMI2 [YDR516C] | -
hexokinase (D-mannose:ATP) | ATP + D-mannose → ADP + D-mannose 6-phosphate + H+ | cytoplasm | - | NGK1 [YLR446W] or HXK1 [YFR053C] or HXK2 [YGL253W] | -
pyruvate dehydrogenase | CoA + NAD + pyruvate → acetyl-CoA + CO2 + NADH | cytoplasm | - | PDB1 [YBR221C] and PDA1 [YER178W] and LPD1 [YFL018C] and PDX1 [YGR193C] and LAT1 [YNL071W] | -
alpha-D-Glucose 6-phosphate ketol-isomerase | alpha-D-Glucose 6-phosphate ⇌ beta-D-Glucose 6-phosphate | cytoplasm | - | YMR099C | -
phosphofructokinase (s7p) | ATP + sedoheptulose 7-phosphate → ADP + H+ + sedoheptulose 1,7-bisphosphate | cytoplasm | - | PFK1 [YGR240C] and PFK2 [YMR205C] | -
sedoheptulose bisphosphatase | H2O + sedoheptulose 1,7-bisphosphate → phosphate + sedoheptulose 7-phosphate | cytoplasm | - | SHB17 [YKR043C] | -

Genes: ADH2, ADH4, ADH3, ALD6, FBA1, GPM1, ERR2, ENO1, ENO2, ERR3, ERR1, PGI1, TDH3, TDH1, TDH2, NGK1, HXK1, HXK2, GLK1, EMI2, PFK1, PFK2, PGK1, YOR283W, PDC6, PDC1, PDC5, PDB1, PDA1, LPD1, PDX1, LAT1, CDC19, PYK2, TPI1, ADH5, ADH1, HFD1, ALD2, ALD5, ALD4, SHB17, YMR099C